Streptococcus_criceti_MAG_01_testmultiplegenomes (TheMEMOLab/SalmonMicrobialGenomeAtlas_SMGA): Butanoate metabolism
Organism: Streptococcus criceti
4 reactions and 4 genes.

1. acetolactate decarboxylase, EC 4.1.1.5
   (S)-2-Acetolactate + H+ -> (R)-Acetoin + CO2  (cytosol)
   Genes: Streptococcus_criceti_MAG_01__testmultiplegenomes.RAST.CDS.2363

2. acyl-CoA dehydrogenase (butanoyl-CoA), EC 1.3.3.6, 1.3.8.1, 1.3.8.7
   Butanoyl-CoA + FAD <-> crotonoyl-CoA(4-) + FADH2  (cytosol)
   Genes: Streptococcus_criceti_MAG_01__testmultiplegenomes.RAST.CDS.2138

3. (S,S)-Butane-2,3-diol:NAD+ oxidoreductase
   (S,S)-2,3-Butanediol + NAD+ <-> (S)-Acetoin + H+ + NADH  (cytosol)
   Genes: Streptococcus_criceti_MAG_01__testmultiplegenomes.RAST.CDS.1348

4. succinate-semialdehyde dehydrogenase (NAD), reversible
   H2O + NAD+ + Succinic semialdehyde <-> 2 H+ + NADH + Succinate  (cytosol)
   Genes: Streptococcus_criceti_MAG_01__testmultiplegenomes.RAST.CDS.94

Genes: Streptococcus_criceti_MAG_01__testmultiplegenomes.RAST.CDS.2363, Streptococcus_criceti_MAG_01__testmultiplegenomes.RAST.CDS.2138, Streptococcus_criceti_MAG_01__testmultiplegenomes.RAST.CDS.1348, Streptococcus_criceti_MAG_01__testmultiplegenomes.RAST.CDS.94